Cardiolipin Biosynthesis CL(18:2(9Z,12Z)/16:1(9Z)/20:3(11Z,14Z,17Z)/16:0) (SMP0217131)

Organism: Homo sapiens
Category: Metabolic

Summary
Cardiolipin (CL) is an important component of the inner mitochondrial membrane where it constitutes about 20% of the total lipid composition. It is essential for the optimal function of numerous enzymes that are involved in mitochondrial energy metabolism (Wikipedia). Cardiolipin biosynthesis occurs mainly in the mitochondria, but there also exists an alternative synthesis route for CDP-diacylglycerol that takes place in the endoplasmic reticulum. This second route may supplement this pathway. All membrane-localized enzymes are coloured dark green in the image. First, dihydroxyacetone phosphate (or glycerone phosphate) from glycolysis is used by the cytosolic enzyme glycerol-3-phosphate dehydrogenase [NAD(+)] to synthesize sn-glycerol 3-phosphate. Second, the mitochondrial outer membrane enzyme glycerol-3-phosphate acyltransferase esterifies an acyl-group to the sn-1 position of sn-glycerol 3-phosphate to form 1-acyl-sn-glycerol 3-phosphate (lysophosphatidic acid or LPA). Third, the enzyme 1-acyl-sn-glycerol-3-phosphate acyltransferase converts LPA into phosphatidic acid (PA or 1,2-diacyl-sn-glycerol 3-phosphate) by esterifying an acyl-group to the sn-2 position of the glycerol backbone. PA is then transferred to the inner mitochondrial membrane to continue cardiolipin synthesis. Fourth, magnesium-dependent phosphatidate cytidylyltransferase catalyzes the conversion of PA into CDP-diacylglycerol. Fifth, CDP-diacylglycerol--glycerol-3-phosphate 3-phosphatidyltransferase synthesizes phosphatidylglycerophosphate (PGP). Sixth, phosphatidylglycerophosphatase and protein-tyrosine phosphatase dephosphorylates PGP to form phosphatidylglycerol (PG). Last, cardiolipin synthase catalyzes the synthesis of cardiolipin by transferring a phosphatidyl group from a second CDP-diacylglycerol to PG. It requires a divalent metal cation cofactor.

References
PMID 16678169, PMID 21173190, PMID 22409430, PMID 16460752, PMID 24549054, PMID 7772607, PMID 14702039, PMID 17974005